Cardiolipin Biosynthesis CL(a-13:0/i-19:0/i-14:0/i-24:0)[rac] (SMP0467994)

Organism: Homo sapiens
Category: Metabolite Pathway / Metabolic

Summary
Cardiolipin (CL) is an important component of the inner mitochondrial membrane where it constitutes about 20% of the total lipid composition. It is essential for the optimal function of numerous enzymes that are involved in mitochondrial energy metabolism (Wikipedia). Cardiolipin biosynthesis occurs mainly in the mitochondria, but there also exists an alternative synthesis route for CDP-diacylglycerol that takes place in the endoplasmic reticulum. This second route may supplement this pathway. All membrane-localized enzymes are coloured dark green in the image. First, dihydroxyacetone phosphate (or glycerone phosphate) from glycolysis is used by the cytosolic enzyme glycerol-3-phosphate dehydrogenase [NAD(+)] to synthesize sn-glycerol 3-phosphate. Second, the mitochondrial outer membrane enzyme glycerol-3-phosphate acyltransferase esterifies an acyl-group to the sn-1 position of sn-glycerol 3-phosphate to form 1-acyl-sn-glycerol 3-phosphate (lysophosphatidic acid or LPA). Third, the enzyme 1-acyl-sn-glycerol-3-phosphate acyltransferase converts LPA into phosphatidic acid (PA or 1,2-diacyl-sn-glycerol 3-phosphate) by esterifying an acyl-group to the sn-2 position of the glycerol backbone. PA is then transferred to the inner mitochondrial membrane to continue cardiolipin synthesis. Fourth, magnesium-dependent phosphatidate cytidylyltransferase catalyzes the conversion of PA into CDP-diacylglycerol. Fifth, CDP-diacylglycerol--glycerol-3-phosphate 3-phosphatidyltransferase synthesizes phosphatidylglycerophosphate (PGP). Sixth, phosphatidylglycerophosphatase and protein-tyrosine phosphatase dephosphorylates PGP to form phosphatidylglycerol (PG). Last, cardiolipin synthase catalyzes the synthesis of cardiolipin by transferring a phosphatidyl group from a second CDP-diacylglycerol to PG. It requires a divalent metal cation cofactor.

References
PMID 16678169, PMID 21173190, PMID 22409430, PMID 16460752, PMID 24549054, PMID 7772607, PMID 14702039, PMID 17974005